bin85.mdl (vicru93/Community-scale-metabolic-modelling-in-AD): Glutathione metabolism
Organism: an organism or community that the file does not name
3 reactions and 7 genes.
The model file names no subsystems; reactions are grouped by the subsystem or pathway that their identifiers have in BiGG, VMH, KEGG or MetaCyc, so a group may be only a fragment of its pathway.

1. L-cysteinylglycine dipeptidase, EC 3.4.11.2, 3.4.13.18, 3.4.11.23, 3.4.13.-, 3.4.11.1
   H2O + Cys-Gly ⇌ Glycine + L-Cysteine  (cytosol)
   Genes: (bin85.fa_assembly.RAST.CDS.1321 and bin85.fa_assembly.RAST.CDS.1321_mRNA) or (bin85.fa_assembly.RAST.CDS.948_mRNA and bin85.fa_assembly.RAST.CDS.948 and bin85.fa_assembly.RAST.CDS.534 and bin85.fa_assembly.RAST.CDS.534_mRNA)

2. glutathione gamma-glutamylaminopeptidase, EC 2.3.2.2, 3.4.19.13
   L-Glutamate + Cys-Gly → H2O + GSH  (cytosol)

3. Glutathione:hydrogen-peroxide oxidoreductase, EC 1.11.1.9
   H2O2 + 2 GSH → 2 H2O + Oxidized glutathione  (cytosol)
   Genes: bin85.fa_assembly.RAST.CDS.2032

Genes: bin85.fa_assembly.RAST.CDS.1321, bin85.fa_assembly.RAST.CDS.1321_mRNA, bin85.fa_assembly.RAST.CDS.948_mRNA, bin85.fa_assembly.RAST.CDS.948, bin85.fa_assembly.RAST.CDS.534, bin85.fa_assembly.RAST.CDS.534_mRNA, bin85.fa_assembly.RAST.CDS.2032